One subsystem of GCA_000828055.2 (dienerlab/2026_strain_course), a genome-scale metabolic model of an organism or community that the file does not name: 30 reactions and 16 genes.

1. Succinyl-CoA:acetyl-CoA C-acyltransferase, EC 2.3.1.16, 2.3.1.9
   CoA + 3-Oxoadipyl-CoA → Acetyl-CoA + Succinyl-CoA  (cytosol)
   Genes: CP010523_2_1381 or CP010523_2_2150 or CP010523_2_2710 or CP010523_2_2763 or CP010523_2_2782 or CP010523_2_4885 or CP010523_2_843

2. Acetyl-CoA:acetyl-CoA C-acetyltransferase, EC 2.3.1.16, 2.3.1.9
   2 Acetyl-CoA ⇌ CoA + Acetoacetyl-CoA  (cytosol)
   Genes: CP010523_2_1381 or CP010523_2_2150 or CP010523_2_2710 or CP010523_2_2763 or CP010523_2_2782 or CP010523_2_4885 or CP010523_2_843

3. (R)-3-Hydroxybutanoyl-CoA:NADP+ oxidoreductase, EC 1.1.1.36
   H+ + NADPH + Acetoacetyl-CoA → NADP + (R)-3-Hydroxybutanoyl-CoA  (cytosol)
   Genes: CP010523_2_1382 or CP010523_2_2845 or CP010523_2_3099 or CP010523_2_3106 or CP010523_2_4884 or CP010523_2_771

4. (S)-3-Hydroxybutanoyl-CoA:NADP+ oxidoreductase, EC 1.1.1.36
   2 H+ + NADPH + Acetoacetyl-CoA → NADP + 3-Hydroxybutanoyl-CoA  (cytosol)
   Genes: CP010523_2_1382 or CP010523_2_2784 or CP010523_2_2845 or CP010523_2_3099 or CP010523_2_3106 or CP010523_2_4884 or CP010523_2_771

5. 3_Hydroxybutyryl_CoA_reductase, EC 1.1.1.36
   NAD + M_3_Hydroxybutyryl_CoA ⇌ 2 H+ + NADH + Acetoacetyl-CoA  (cytosol)
   Genes: CP010523_2_1382 or CP010523_2_2845 or CP010523_2_3099 or CP010523_2_3106 or CP010523_2_4884 or CP010523_2_771

6. acetyl-CoA:propanoyl-CoA 2-C-acetyltransferase, EC 2.3.1.16, 2.3.1.9
   Acetyl-CoA + Propionyl-CoA ⇌ CoA + 2-Methylacetoacetyl-CoA  (cytosol)
   Genes: CP010523_2_1381 or CP010523_2_2150 or CP010523_2_2710 or CP010523_2_2763 or CP010523_2_2782 or CP010523_2_4885 or CP010523_2_843

7. butanoyl-CoA:acetyl-CoA C-butanoyltransferase, EC 2.3.1.16, 2.3.1.9
   Acetyl-CoA + Butyryl-CoA ⇌ CoA + 3-Oxohexanoyl-CoA  (cytosol)
   Genes: CP010523_2_1381 or CP010523_2_2150 or CP010523_2_2710 or CP010523_2_2763 or CP010523_2_2782 or CP010523_2_4885 or CP010523_2_843

8. (3R)-3-Hydroxyacyl-CoA:NADP+ oxidoreductase, EC 1.1.1.36
   H+ + NADPH + 3-Oxohexanoyl-CoA ⇌ NADP + (R)-Hydroxyhexanoyl-CoA  (cytosol)
   Genes: CP010523_2_1382 or CP010523_2_2845 or CP010523_2_3099 or CP010523_2_3106 or CP010523_2_4884 or CP010523_2_771

9. Octanoyl-CoA:acetyl-CoA C-acyltransferase, EC 2.3.1.16, 2.3.1.9
   Acetyl-CoA + Octanoyl-CoA ⇌ CoA + 3-Oxodecanoyl-CoA  (cytosol)
   Genes: CP010523_2_1381 or CP010523_2_2150 or CP010523_2_2710 or CP010523_2_2763 or CP010523_2_2782 or CP010523_2_4885 or CP010523_2_843

10. (3R)-3-Hydroxyacyl-CoA:NADP+ oxidoreductase, EC 1.1.1.36
   H+ + NADPH + 3-Oxodecanoyl-CoA ⇌ NADP + (R)-Hydroxydecanoyl-CoA  (cytosol)
   Genes: CP010523_2_1382 or CP010523_2_2845 or CP010523_2_3099 or CP010523_2_3106 or CP010523_2_4884 or CP010523_2_771

11. myristoyl-CoA:acetylCoA C-myristoyltransferase, EC 2.3.1.16, 2.3.1.9
   Acetyl-CoA + Myristoyl-CoA ⇌ CoA + 3-Oxopalmitoyl-CoA  (cytosol)
   Genes: CP010523_2_1381 or CP010523_2_2150 or CP010523_2_2710 or CP010523_2_2763 or CP010523_2_2782 or CP010523_2_4885 or CP010523_2_843

12. Decanoyl-CoA:acetyl-CoA C-acyltransferase, EC 2.3.1.16, 2.3.1.9
   Acetyl-CoA + Decanoyl-CoA ⇌ CoA + 3-Oxododecanoyl-CoA  (cytosol)
   Genes: CP010523_2_1381 or CP010523_2_2150 or CP010523_2_2710 or CP010523_2_2763 or CP010523_2_2782 or CP010523_2_4885 or CP010523_2_843

13. (R)-Hydroxyacyl-CoA:NADP oxidoreductase, EC 1.1.1.36
   H+ + NADPH + 3-Oxododecanoyl-CoA ⇌ NADP + (R)-3-Hydroxydodecanoyl-CoA  (cytosol)
   Genes: CP010523_2_1382 or CP010523_2_2845 or CP010523_2_3099 or CP010523_2_3106 or CP010523_2_4884 or CP010523_2_771

14. Hexanoyl-CoA:acetyl-CoA C-acyltransferase, EC 2.3.1.16, 2.3.1.9
   Acetyl-CoA + Hexanoyl-CoA ⇌ CoA + 3-Oxooctanoyl-CoA  (cytosol)
   Genes: CP010523_2_1381 or CP010523_2_2150 or CP010523_2_2710 or CP010523_2_2763 or CP010523_2_2782 or CP010523_2_4885 or CP010523_2_843

15. (3R)-3-Hydroxyacyl-CoA:NADP+ oxidoreductase, EC 1.1.1.36
   H+ + NADPH + 3-Oxooctanoyl-CoA ⇌ NADP + (R)-Hydroxyoctanoyl-CoA  (cytosol)
   Genes: CP010523_2_1382 or CP010523_2_2845 or CP010523_2_3099 or CP010523_2_3106 or CP010523_2_4884 or CP010523_2_771

16. rxn03796, EC 2.3.1.16, 2.3.1.9
   CoA + Benzoyl acetyl-CoA ⇌ H+ + Acetyl-CoA + Benzoyl-CoA  (cytosol)
   Genes: CP010523_2_1381 or CP010523_2_2150 or CP010523_2_2710 or CP010523_2_2763 or CP010523_2_2782 or CP010523_2_4885 or CP010523_2_843

17. Acyl-CoA:acetyl-CoA C-acyltransferase, EC 2.3.1.16, 2.3.1.9
   Acetyl-CoA + Acyl-CoA ⇌ CoA + 3-Oxoacyl-CoA  (cytosol)
   Genes: CP010523_2_1381 or CP010523_2_2150 or CP010523_2_2710 or CP010523_2_2763 or CP010523_2_2782 or CP010523_2_4885 or CP010523_2_843

18. (3R)-3-Hydroxyacyl-CoA:NADP+ oxidoreductase, EC 1.1.1.36
   NADP + (R)-3-Hydroxyacyl-CoA ⇌ H+ + NADPH + 3-Oxoacyl-CoA  (cytosol)
   Genes: CP010523_2_1382 or CP010523_2_2845 or CP010523_2_3099 or CP010523_2_3106 or CP010523_2_4884

19. Lauroyl-CoA:acetyl-CoA C-acyltransferase, EC 2.3.1.16, 2.3.1.9
   Acetyl-CoA + Lauroyl-CoA ⇌ CoA + 3-Oxotetradecanoyl-CoA  (cytosol)
   Genes: CP010523_2_1381 or CP010523_2_2150 or CP010523_2_2710 or CP010523_2_2763 or CP010523_2_2782 or CP010523_2_4885 or CP010523_2_843

20. (3R)-3-Hydroxyacyl-CoA:NADP+ oxidoreductase, EC 1.1.1.36
   H+ + NADPH + 3-Oxotetradecanoyl-CoA ⇌ NADP + (R)-3-hydroxytetradecanoyl-coa  (cytosol)
   Genes: CP010523_2_1382 or CP010523_2_2845 or CP010523_2_3099 or CP010523_2_3106 or CP010523_2_4884 or CP010523_2_771

21. rxn07681, EC 2.3.1.16, 2.3.1.9
   Acetyl-CoA + OPC6-CoA ⇌ CoA + 3-Oxo-OPC8-CoA  (cytosol)
   Genes: CP010523_2_1381 or CP010523_2_2150 or CP010523_2_2710 or CP010523_2_2763 or CP010523_2_2782 or CP010523_2_4885 or CP010523_2_843

22. rxn07685, EC 2.3.1.16, 2.3.1.9
   Acetyl-CoA + OPC4-CoA ⇌ CoA + 3-Oxo-OPC6-CoA  (cytosol)
   Genes: CP010523_2_1381 or CP010523_2_2150 or CP010523_2_2710 or CP010523_2_2763 or CP010523_2_2782 or CP010523_2_4885 or CP010523_2_843

23. rxn07689, EC 2.3.1.16, 2.3.1.9
   Acetyl-CoA + (+)-7-Isojasmonic acid CoA ⇌ CoA + 3-Oxo-OPC4-CoA  (cytosol)
   Genes: CP010523_2_1381 or CP010523_2_2150 or CP010523_2_2710 or CP010523_2_2763 or CP010523_2_2782 or CP010523_2_4885 or CP010523_2_843

24. rxn07727, EC 2.3.1.16, 2.3.1.9
   Acetyl-CoA + (4Z,7Z,10Z,13Z,16Z,19Z)-Docosahexaenoyl-CoA ⇌ CoA + (6Z,9Z,12Z,15Z,18Z,21Z)-3-Oxotetracosahexa-6,9,12,15,18,21-enoyl-CoA  (cytosol)
   Genes: CP010523_2_1381 or CP010523_2_2150 or CP010523_2_2710 or CP010523_2_2763 or CP010523_2_2782 or CP010523_2_4885 or CP010523_2_843

25. rxn07743, EC 2.3.1.16, 2.3.1.9
   Acetyl-CoA + (4Z,7Z,10Z,13Z,16Z)-Docosapentaenoyl-CoA ⇌ CoA + (6Z,9Z,12Z,15Z,18Z)-3-Oxotetracosapenta-6,9,12,15,18-enoyl-CoA  (cytosol)
   Genes: CP010523_2_1381 or CP010523_2_2150 or CP010523_2_2710 or CP010523_2_2763 or CP010523_2_2782 or CP010523_2_4885 or CP010523_2_843

26. 7-methyl-3-oxo-6-octenoyl-CoA:acetyl-CoA C-acyltransferase, EC 2.3.1.16, 2.3.1.9
   CoA + 7-Methyl-3-oxo-6-octenoyl-CoA ⇌ Acetyl-CoA + 5-Methylhex-4-enoyl-CoA  (cytosol)
   Genes: CP010523_2_1381 or CP010523_2_2150 or CP010523_2_2710 or CP010523_2_2763 or CP010523_2_2782 or CP010523_2_4885 or CP010523_2_843

27. 3-methylcrotonyl-CoA:acetyl-CoA C-acyltransferase, EC 2.3.1.16, 2.3.1.9
   CoA + 5-Methyl-3-oxo-4-hexenoyl-CoA ⇌ H+ + Acetyl-CoA + Dimethylacryloyl-CoA  (cytosol)
   Genes: CP010523_2_1381 or CP010523_2_2150 or CP010523_2_2710 or CP010523_2_2763 or CP010523_2_2782 or CP010523_2_4885 or CP010523_2_843

28. Butanoate:CoA ligase (AMP-forming), EC 6.2.1.2, 6.2.1.3
   ATP + CoA + Butyrate → PPi + H+ + AMP + Butyryl-CoA  (cytosol)
   Genes: CP010523_2_1863 or CP010523_2_3248

29. acetyl-CoA C-acyltransferase, putative / 3-ketoacyl-CoA thiolase, putative, EC 2.3.1.16, 2.3.1.9
   CoA + 3alpha,7alpha-Dihydroxy-5beta-24-oxocholestanoyl-CoA → Propionyl-CoA + Chenodeoxyglycocholoyl-CoA  (cytosol)
   Genes: CP010523_2_1381 or CP010523_2_2150 or CP010523_2_2710 or CP010523_2_2763 or CP010523_2_2782 or CP010523_2_4885 or CP010523_2_843

30. 3-ketoacyl-CoA thiolase, EC 2.3.1.16, 2.3.1.9
   CoA + 3-Oxostearoyl-CoA → H+ + Acetyl-CoA + Palmitoyl-CoA  (cytosol)
   Genes: CP010523_2_1381 or CP010523_2_2150 or CP010523_2_2710 or CP010523_2_2763 or CP010523_2_2782 or CP010523_2_4885 or CP010523_2_843

Genes: CP010523_2_1381, CP010523_2_2150, CP010523_2_2710, CP010523_2_2763, CP010523_2_2782, CP010523_2_4885, CP010523_2_843, CP010523_2_1863, CP010523_2_3248, CP010523_2_1382, CP010523_2_2845, CP010523_2_3099, CP010523_2_3106, CP010523_2_4884, CP010523_2_771, CP010523_2_2784

Subsystem: 4-oxopentanoate degradation